A KEGG organism pathway
Organism: Pseudoalteromonas translucida TAC125 (Prokaryotes > Bacteria > other Gammaproteobacteria > Pseudoalteromonas)
Genes are placed on KEGG's reference pathway by orthology. The organism may not use every step.

[Reaction sequence 1]
1. L-Arginine => Agmatine. L-Arginine <=> Agmatine + CO2 (R00566, EC 4.1.1.19). Catalysed by arginine decarboxylase: speA (PSHAa2846), speA (PSHAa1075), PSHAa1094.
2. Agmatine => Putrescine. Agmatine + H2O <=> Putrescine + Urea (R01157, EC 3.5.3.11). Catalysed by agmatinase: speB (PSHAa1076), PSHAb0317.
3. New starting compound: S-Adenosyl-L-methionine => S-Adenosylmethioninamine. S-Adenosyl-L-methionine + H+ <=> S-Adenosylmethioninamine + CO2 (R00178, EC 4.1.1.50). Catalysed by S-adenosylmethionine decarboxylase: speD (PSHAa0199).
4. S-Adenosylmethioninamine + Putrescine => Spermidine. S-Adenosylmethioninamine + Putrescine <=> 5'-Methylthioadenosine + Spermidine (R01920, EC 2.5.1.16). Catalysed by spermidine synthase: PSHAb0034, speE (PSHAa2847), PSHAa0040, conserved protein of unknown function (PSHAa0173).

[Reaction sequence 2]
1. L-Glutamate => L-Glutamyl 5-phosphate. ATP + L-Glutamate <=> ADP + L-Glutamyl 5-phosphate (R00239, EC 2.7.2.11). Catalysed by glutamate 5-kinase: proB (PSHAa0633), proB (PSHAa0279).
2. L-Glutamyl 5-phosphate => L-Glutamate 5-semialdehyde. L-Glutamate 5-semialdehyde + Orthophosphate + NADP+ <=> L-Glutamyl 5-phosphate + NADPH + H+ (R03313, EC 1.2.1.41). Catalysed by glutamate-5-semialdehyde dehydrogenase: proA (PSHAa0280).
3. L-Glutamate 5-semialdehyde <=> (S)-1-Pyrroline-5-carboxylate. L-Glutamate 5-semialdehyde <=> (S)-1-Pyrroline-5-carboxylate + H2O (R03314). Non-enzymatic.
4. (S)-1-Pyrroline-5-carboxylate <=> L-Proline. L-Proline + NADP+ <=> (S)-1-Pyrroline-5-carboxylate + NADPH + H+ (R01251, EC 1.5.1.2). Catalysed by pyrroline-5-carboxylate reductase: proC (PSHAa2605).

[Reaction sequence 3]
1. L-Proline => (S)-1-Pyrroline-5-carboxylate. L-Proline + Quinone <=> (S)-1-Pyrroline-5-carboxylate + Hydroquinone (R01253, EC 1.5.5.2). Catalysed by RHH-type transcriptional regulator, proline utilization regulon repressor / proline dehydrogenase / delta 1-pyrroline-5-carboxylate dehydrogenase: putA (PSHAa2264).
2. (S)-1-Pyrroline-5-carboxylate <=> L-Glutamate 5-semialdehyde. L-Glutamate 5-semialdehyde <=> (S)-1-Pyrroline-5-carboxylate + H2O (R03314). Non-enzymatic.
3. L-Glutamate 5-semialdehyde => L-Glutamate. L-Glutamate 5-semialdehyde + NADP+ + H2O <=> L-Glutamate + NADPH + H+ (R13148, EC 1.2.1.88). Catalysed by RHH-type transcriptional regulator, proline utilization regulon repressor / proline dehydrogenase / delta 1-pyrroline-5-carboxylate dehydrogenase: putA.

[Reaction sequence 4 (genes listed for only part of it)]
1. L-Arginine => N2-Succinyl-L-arginine. Succinyl-CoA + L-Arginine <=> CoA + N2-Succinyl-L-arginine (R00832, EC 2.3.1.109). Catalysed by arginine N-succinyltransferase: PSHAb0427, astA (PSHAa0195).
2. N2-Succinyl-L-arginine => N2-Succinyl-L-ornithine. N2-Succinyl-L-arginine + 2 H2O <=> N2-Succinyl-L-ornithine + CO2 + 2 Ammonia (R04189, EC 3.5.3.23). Catalysed by succinylarginine dihydrolase: astB (PSHAb0177).
3. N2-Succinyl-L-ornithine => N-Succinyl-L-glutamate 5-semialdehyde. Reaction R04217. No gene is listed for this step.
4. N-Succinyl-L-glutamate 5-semialdehyde => N-Succinyl-L-glutamate. N-Succinyl-L-glutamate 5-semialdehyde + NAD+ + H2O <=> N-Succinyl-L-glutamate + NADH + H+ (R05049, EC 1.2.1.71). Catalysed by succinylglutamic semialdehyde dehydrogenase: astD (PSHAa0196), PSHAb0426.
5. N-Succinyl-L-glutamate => L-Glutamate. N-Succinyl-L-glutamate + H2O <=> L-Glutamate + Succinate (R00411, EC 3.5.1.96). Catalysed by succinylglutamate desuccinylase: PSHAa1633.

[Further reactions]
* (S)-1-Pyrroline-5-carboxylate <=> L-Proline. L-Proline + NAD+ <=> (S)-1-Pyrroline-5-carboxylate + NADH + H+ (R01248, EC 1.5.1.2). Catalysed by pyrroline-5-carboxylate reductase: proC.
* N-Carbamoylputrescine => Putrescine. N-Carbamoylputrescine + H2O <=> Putrescine + CO2 + Ammonia (R01152, EC 3.5.1.53). Catalysed by N-carbamoylputrescine amidase: PSHAa1835.
* L-Glutamate 5-semialdehyde => L-Glutamate. L-Glutamate 5-semialdehyde + NAD+ + H2O <=> L-Glutamate + NADH + H+ (R00245, EC 1.2.1.88). Catalysed by RHH-type transcriptional regulator, proline utilization regulon repressor / proline dehydrogenase / delta 1-pyrroline-5-carboxylate dehydrogenase: putA.
* (S)-1-Pyrroline-5-carboxylate => L-Glutamate. (S)-1-Pyrroline-5-carboxylate + NAD+ + 2 H2O <=> L-Glutamate + NADH + H+ (R00707, EC 1.2.1.88). Catalysed by RHH-type transcriptional regulator, proline utilization regulon repressor / proline dehydrogenase / delta 1-pyrroline-5-carboxylate dehydrogenase: putA.
* L-1-Pyrroline-3-hydroxy-5-carboxylate => Hydroxyproline. Hydroxyproline + NAD+ <=> L-1-Pyrroline-3-hydroxy-5-carboxylate + NADH + H+ (R03291, EC 1.5.1.2). Catalysed by pyrroline-5-carboxylate reductase: proC.
* L-1-Pyrroline-3-hydroxy-5-carboxylate => Hydroxyproline. Hydroxyproline + NADP+ <=> L-1-Pyrroline-3-hydroxy-5-carboxylate + NADPH + H+ (R03293, EC 1.5.1.2). Catalysed by pyrroline-5-carboxylate reductase: proC.
* L-4-Hydroxyglutamate semialdehyde => L-erythro-4-Hydroxyglutamate. L-erythro-4-Hydroxyglutamate + NADH + H+ <=> L-4-Hydroxyglutamate semialdehyde + NAD+ + H2O (R05051, EC 1.2.1.88). Catalysed by RHH-type transcriptional regulator, proline utilization regulon repressor / proline dehydrogenase / delta 1-pyrroline-5-carboxylate dehydrogenase: putA.
* L-erythro-4-Hydroxyglutamate => (4R)-4-Hydroxy-2-oxoglutarate. L-erythro-4-Hydroxyglutamate + 2-Oxoglutarate <=> (4R)-4-Hydroxy-2-oxoglutarate + L-Glutamate (R05052, EC 2.6.1.1). Catalysed by aspartate aminotransferase: aspC (PSHAa0956).
* L-1-Pyrroline-3-hydroxy-5-carboxylate => L-erythro-4-Hydroxyglutamate. L-1-Pyrroline-3-hydroxy-5-carboxylate + NAD+ + 2 H2O <=> L-erythro-4-Hydroxyglutamate + NADH + H+ (R04444, EC 1.2.1.88). Catalysed by RHH-type transcriptional regulator, proline utilization regulon repressor / proline dehydrogenase / delta 1-pyrroline-5-carboxylate dehydrogenase: putA.
* L-1-Pyrroline-3-hydroxy-5-carboxylate => L-erythro-4-Hydroxyglutamate. L-1-Pyrroline-3-hydroxy-5-carboxylate + NADP+ + 2 H2O <=> L-erythro-4-Hydroxyglutamate + NADPH + H+ (R04445, EC 1.2.1.88). Catalysed by RHH-type transcriptional regulator, proline utilization regulon repressor / proline dehydrogenase / delta 1-pyrroline-5-carboxylate dehydrogenase: putA.
* L-Ornithine <=> L-Proline. L-Ornithine <=> L-Proline + Ammonia (R00671, EC 4.3.1.12). Catalysed by ornithine cyclodeaminase: PSHAb0543.

The pathway described above: Arginine and proline metabolism - Pseudoalteromonas translucida TAC125
KEGG pathway pha00330
Class: Metabolism > Amino acid metabolism

[Modules complete in this genome]
* Polyamine biosynthesis, arginine => agmatine => putrescine => spermidine (M00133)
* Proline biosynthesis, glutamate => proline (M00015)
* Proline degradation, proline => glutamate (M00970)
